Carbon metabolism - Chlamydia pneumoniae AR39
KEGG pathway cpa01200
Organism: Chlamydia pneumoniae AR39 (Prokaryotes > Bacteria > Chlamydiota > Chlamydia)
Genes are placed on KEGG's reference pathway by orthology. The organism may not use every step.
Class: Pathway map

[Pentose phosphate pathway (Pentose phosphate cycle) (module M00004, complete in this genome)]
Step 1: beta-D-Glucose 6-phosphate => D-Glucono-1,5-lactone 6-phosphate. beta-D-Glucose 6-phosphate + NADP+ <=> D-Glucono-1,5-lactone 6-phosphate + NADPH + H+ (R02736, EC 1.1.1.363, 1.1.1.49). Catalysed by glucose-6-phosphate 1-dehydrogenase: CP_0524. Alternatively: beta-D-Glucose 6-phosphate + NAD+ <=> D-Glucono-1,5-lactone 6-phosphate + NADH + H+ (R10907, EC 1.1.1.363). Catalysed by glucose-6-phosphate 1-dehydrogenase: CP_0524.
Step 2: D-Glucono-1,5-lactone 6-phosphate => 6-Phospho-D-gluconate. D-Glucono-1,5-lactone 6-phosphate + H2O <=> 6-Phospho-D-gluconate (R02035, EC 3.1.1.31). Catalysed by 6-phosphogluconolactonase: CP_0523.
Step 3: 6-Phospho-D-gluconate => D-Ribulose 5-phosphate. 6-Phospho-D-gluconate + NADP+ <=> D-Ribulose 5-phosphate + CO2 + NADPH + H+ (R01528, EC 1.1.1.44). Catalysed by 6-phosphogluconate dehydrogenase: CP_0398. Alternatively: 6-Phospho-D-gluconate + NAD+ <=> D-Ribulose 5-phosphate + CO2 + NADH + H+ (R10221, EC 1.1.1.343). Catalysed by 6-phosphogluconate dehydrogenase: CP_0398.
Step 4: D-Ribulose 5-phosphate <=> D-Xylulose 5-phosphate (R01529, EC 5.1.3.1). Catalysed by ribulose-phosphate 3-epimerase: CP_0583.
Step 5: From the product of step 3: D-Ribulose 5-phosphate <=> D-Ribose 5-phosphate. D-Ribose 5-phosphate <=> D-Ribulose 5-phosphate (R01056, EC 5.3.1.6). Catalysed by ribose 5-phosphate isomerase A: CP_0631.
Step 6: D-Ribose 5-phosphate + D-Xylulose 5-phosphate <=> Sedoheptulose 7-phosphate + D-Glyceraldehyde 3-phosphate. Sedoheptulose 7-phosphate + D-Glyceraldehyde 3-phosphate <=> D-Ribose 5-phosphate + D-Xylulose 5-phosphate (R01641, EC 2.2.1.1). Catalysed by transketolase: CP_0973.
Step 7: Sedoheptulose 7-phosphate + D-Glyceraldehyde 3-phosphate <=> D-Erythrose 4-phosphate + D-Fructose 6-phosphate (R08575, EC 2.2.1.2). Catalysed by transaldolase: CP_0692.
Step 8: D-Erythrose 4-phosphate + D-Xylulose 5-phosphate <=> D-Fructose 6-phosphate + D-Glyceraldehyde 3-phosphate. D-Fructose 6-phosphate + D-Glyceraldehyde 3-phosphate <=> D-Erythrose 4-phosphate + D-Xylulose 5-phosphate (R01067, EC 2.2.1.1). Catalysed by transketolase: CP_0973.
Step 9: D-Fructose 6-phosphate <=> alpha-D-Glucose 6-phosphate. alpha-D-Glucose 6-phosphate <=> D-Fructose 6-phosphate (R13199, EC 5.3.1.9). Catalysed by glucose-6-phosphate isomerase: CP_0827.
Step 10: alpha-D-Glucose 6-phosphate <=> beta-D-Glucose 6-phosphate (R02739, EC 5.3.1.9). Catalysed by glucose-6-phosphate isomerase: CP_0827.

[Glycolysis, core module involving three-carbon compounds (module M00002, complete in this genome)]
Step 1: Glycerone phosphate <=> D-Glyceraldehyde 3-phosphate. D-Glyceraldehyde 3-phosphate <=> Glycerone phosphate (R01015, EC 5.3.1.1). Catalysed by triosephosphate isomerase (TIM): CP_0786.
Step 2: D-Glyceraldehyde 3-phosphate <=> 3-Phospho-D-glyceroyl phosphate. D-Glyceraldehyde 3-phosphate + Orthophosphate + NAD+ <=> 3-Phospho-D-glyceroyl phosphate + NADH + H+ (R01061, EC 1.2.1.12). Catalysed by glyceraldehyde 3-phosphate dehydrogenase (phosphorylating): CP_0123.
Step 3: 3-Phospho-D-glyceroyl phosphate <=> 3-Phospho-D-glycerate. ATP + 3-Phospho-D-glycerate <=> ADP + 3-Phospho-D-glyceroyl phosphate (R01512, EC 2.7.2.3). Catalysed by phosphoglycerate kinase: CP_0068.
Step 4: 3-Phospho-D-glycerate <=> 2-Phospho-D-glycerate. 2-Phospho-D-glycerate <=> 3-Phospho-D-glycerate (R01518, EC 5.4.2.11). Catalysed by 2,3-bisphosphoglycerate-dependent phosphoglycerate mutase: CP_1006.
Step 5: 2-Phospho-D-glycerate <=> Phosphoenolpyruvate. 2-Phospho-D-glycerate <=> Phosphoenolpyruvate + H2O (R00658, EC 4.2.1.11). Catalysed by enolase 1/2/3: CP_1071.
Step 6: Phosphoenolpyruvate => Pyruvate. ATP + Pyruvate <=> ADP + Phosphoenolpyruvate (R00200, EC 2.7.1.40). Catalysed by pyruvate kinase: CP_0677.

[Citrate cycle, second carbon oxidation, 2-oxoglutarate => oxaloacetate (module M00011, complete in this genome)]
Step 1: 2-Oxoglutarate + Enzyme N6-(lipoyl)lysine => [Dihydrolipoyllysine-residue succinyltransferase] S-succinyldihydrolipoyllysine. 2-Oxoglutarate + Thiamin diphosphate <=> 3-Carboxy-1-hydroxypropyl-ThPP + CO2 (R00621, EC 1.2.4.2). Catalysed by 2-oxoglutarate dehydrogenase E1 component: CP_0378. Then: 3-Carboxy-1-hydroxypropyl-ThPP + Enzyme N6-(lipoyl)lysine <=> [Dihydrolipoyllysine-residue succinyltransferase] S-succinyldihydrolipoyllysine + Thiamin diphosphate (R03316, EC 1.2.4.2). Catalysed by 2-oxoglutarate dehydrogenase E1 component: CP_0378. Alternatively: 2-Oxoglutarate + Enzyme N6-(lipoyl)lysine <=> [Dihydrolipoyllysine-residue succinyltransferase] S-succinyldihydrolipoyllysine + CO2 (R01700, EC 1.2.4.2). Catalysed by 2-oxoglutarate dehydrogenase E1 component: CP_0378.
Step 2: [Dihydrolipoyllysine-residue succinyltransferase] S-succinyldihydrolipoyllysine => Succinyl-CoA + Enzyme N6-(dihydrolipoyl)lysine. Succinyl-CoA + Enzyme N6-(dihydrolipoyl)lysine <=> CoA + [Dihydrolipoyllysine-residue succinyltransferase] S-succinyldihydrolipoyllysine (R02570, EC 2.3.1.61). Catalysed by 2-oxoglutarate dehydrogenase E2 component (dihydrolipoamide succinyltransferase): CP_0225, CP_0379.
Step 3: Enzyme N6-(dihydrolipoyl)lysine => Enzyme N6-(lipoyl)lysine. Enzyme N6-(dihydrolipoyl)lysine + NAD+ <=> Enzyme N6-(lipoyl)lysine + NADH + H+ (R07618, EC 1.8.1.4). Catalysed by dihydrolipoyl dehydrogenase: CP_1037.
Step 4: Succinyl-CoA <=> Succinate. ATP + Succinate + CoA <=> ADP + Orthophosphate + Succinyl-CoA (R00405, EC 6.2.1.5). Catalysed by succinyl-CoA synthetase alpha subunit: CP_0885; succinyl-CoA synthetase beta subunit: CP_0886.
Step 5: Succinate <=> Fumarate. Quinone + Succinate <=> Hydroquinone + Fumarate (R02164, EC 1.3.5.1). Catalysed by succinate dehydrogenase flavoprotein subunit: CP_1083; succinate dehydrogenase iron-sulfur subunit: CP_1082; succinate dehydrogenase cytochrome b subunit: CP_1084.
Step 6: Fumarate <=> (S)-Malate. (S)-Malate <=> Fumarate + H2O (R01082, EC 4.2.1.2). Catalysed by fumarate hydratase, class II: CP_0840.
Step 7: (S)-Malate <=> Oxaloacetate. (S)-Malate + NAD+ <=> Oxaloacetate + NADH + H+ (R00342, EC 1.1.1.37). Catalysed by malate dehydrogenase: CP_0824.

[Reductive pentose phosphate cycle (Calvin cycle) (module M00165, partly present)]
Step 1: CO2 + D-Ribulose 1,5-bisphosphate => 3-Phospho-D-glycerate. Reaction R00024. No gene is listed for this step.
Step 2: 3-Phospho-D-glycerate <=> 3-Phospho-D-glyceroyl phosphate. Reaction R01512 (CP_0068), as in step 3 of module M00002.
Step 3: 3-Phospho-D-glyceroyl phosphate <=> D-Glyceraldehyde 3-phosphate. Reaction R01061 (CP_0123), as in step 2 of module M00002.
Step 4: D-Glyceraldehyde 3-phosphate <=> Glycerone phosphate. Reaction R01015 (CP_0786), as in step 1 of module M00002.
Step 5: D-Glyceraldehyde 3-phosphate + Glycerone phosphate <=> D-Fructose 1,6-bisphosphate. D-Fructose 1,6-bisphosphate <=> Glycerone phosphate + D-Glyceraldehyde 3-phosphate (R01068, EC 4.1.2.13). Catalysed by fructose-bisphosphate aldolase, class I: CP_0477.
Step 6: D-Fructose 1,6-bisphosphate => D-Fructose 6-phosphate. Reaction R00762. No gene is listed for this step.
Step 7: D-Fructose 6-phosphate + D-Glyceraldehyde 3-phosphate <=> D-Erythrose 4-phosphate + D-Xylulose 5-phosphate. Reaction R01067 (CP_0973), as in step 8 of module M00004.
Step 8: D-Erythrose 4-phosphate + Glycerone phosphate => Sedoheptulose 1,7-bisphosphate. Sedoheptulose 1,7-bisphosphate <=> Glycerone phosphate + D-Erythrose 4-phosphate (R01829, EC 4.1.2.13). Catalysed by fructose-bisphosphate aldolase, class I: CP_0477.
Step 9: From the product of step 7: D-Erythrose 4-phosphate + D-Fructose 6-phosphate <=> Sedoheptulose 7-phosphate + D-Glyceraldehyde 3-phosphate. Reaction R08575 (CP_0692), as in step 7 of module M00004.
Step 10: From the product of step 8: Sedoheptulose 1,7-bisphosphate => Sedoheptulose 7-phosphate. Reaction R01845. No gene is listed for this step.
Step 11: Sedoheptulose 7-phosphate + D-Glyceraldehyde 3-phosphate <=> D-Ribose 5-phosphate + D-Xylulose 5-phosphate. Reaction R01641 (CP_0973), as in step 6 of module M00004.
Step 12: D-Ribose 5-phosphate <=> D-Ribulose 5-phosphate. Reaction R01056 (CP_0631), as in step 5 of module M00004.
Step 13: From the product of step 11: D-Xylulose 5-phosphate <=> D-Ribulose 5-phosphate. Reaction R01529 (CP_0583), as in step 4 of module M00004.
Step 14: D-Ribulose 5-phosphate => D-Ribulose 1,5-bisphosphate. Reaction R01523. No gene is listed for this step.

[Further reactions]
  Acetyl-CoA => Malonyl-CoA. ATP + Acetyl-CoA + HCO3- <=> ADP + Orthophosphate + Malonyl-CoA (R00742, EC 6.4.1.2). Catalysed by acetyl-CoA carboxylase, biotin carboxylase subunit: CP_0586; acetyl-CoA carboxylase carboxyl transferase subunit alpha: CP_0340; acetyl-CoA carboxylase carboxyl transferase subunit beta: CP_0717; acetyl-CoA carboxylase biotin carboxyl carrier protein: CP_0585.
  D-Fructose 6-phosphate => D-Fructose 1,6-bisphosphate. ATP + D-Fructose 6-phosphate <=> ADP + D-Fructose 1,6-bisphosphate (R00756, EC 2.7.1.11). Catalysed by 6-phosphofructokinase 1: CP_0559.
  Glycine => L-Serine. 5,10-Methylenetetrahydrofolate + Glycine + H2O <=> Tetrahydrofolate + L-Serine (R00945, EC 2.1.2.1). Catalysed by glycine hydroxymethyltransferase: CP_0232.
  Glycine => Ammonia. Glycine + Tetrahydrofolate + NAD+ <=> 5,10-Methylenetetrahydrofolate + Ammonia + CO2 + NADH + H+ (R01221, EC 1.4.1.27). Catalysed by dihydrolipoyl dehydrogenase: CP_1037; glycine cleavage system H protein: CP_0320.
  10-Formyltetrahydrofolate => 5,10-Methenyltetrahydrofolate. 5,10-Methenyltetrahydrofolate + H2O <=> 10-Formyltetrahydrofolate + H+ (R01655, EC 3.5.4.9). Catalysed by methylenetetrahydrofolate dehydrogenase (NADP+) / methenyltetrahydrofolate cyclohydrolase: CP_0423.
  5,10-Methenyltetrahydrofolate => 5,10-Methylenetetrahydrofolate. 5,10-Methylenetetrahydrofolate + NADP+ <=> 5,10-Methenyltetrahydrofolate + NADPH (R01220, EC 1.5.1.5). Catalysed by methylenetetrahydrofolate dehydrogenase (NADP+) / methenyltetrahydrofolate cyclohydrolase: CP_0423.
  Dihydrolipoylprotein => Lipoylprotein. Dihydrolipoylprotein + NAD+ <=> Lipoylprotein + NADH + H+ (R03815, EC 1.8.1.4). Catalysed by dihydrolipoyl dehydrogenase: CP_1037.
  Pyruvate => Acetyl-CoA. Pyruvate + CoA + NAD+ <=> Acetyl-CoA + CO2 + NADH + H+ (R00209, EC 1.2.1.104). Catalysed by pyruvate dehydrogenase E1 component subunit alpha: CP_0454; pyruvate dehydrogenase E1 component subunit beta: CP_0453; dihydrolipoyl dehydrogenase: CP_1037; pyruvate dehydrogenase E2 component (dihydrolipoyllysine-residue acetyltransferase): CP_0452.
  2-Oxoglutarate => Succinyl-CoA. 2-Oxoglutarate + CoA + NAD+ <=> Succinyl-CoA + CO2 + NADH + H+ (R08549, EC 1.2.1.105). Catalysed by 2-oxoglutarate dehydrogenase E1 component: CP_0378; dihydrolipoyl dehydrogenase: CP_1037; 2-oxoglutarate dehydrogenase E2 component (dihydrolipoamide succinyltransferase): CP_0225, CP_0379.
  alpha-D-Glucose 6-phosphate <=> beta-D-Fructose 6-phosphate (R02740, EC 5.3.1.9). Catalysed by glucose-6-phosphate isomerase: CP_0827.

[Modules complete in this genome]
  Citrate cycle, second carbon oxidation, 2-oxoglutarate => oxaloacetate (M00011)
  Glycolysis, core module involving three-carbon compounds (M00002)
  Pentose phosphate pathway (Pentose phosphate cycle) (M00004)
  Pentose phosphate pathway, oxidative phase, glucose-6P => ribulose-5P (M00006)
  Pentose phosphate pathway, non-oxidative phase, fructose-6P => ribose-5P (M00007)
  Pyruvate oxidation, pyruvate => acetyl-CoA (M00307)
